Fructose and mannose metabolism in Pseudomonas aeruginosa MSH 10
Subsystem of AGORA2 Pseudomonas aeruginosa MSH 10, a genome-scale metabolic model of Pseudomonas aeruginosa MSH 10, version 2.01. It holds 20 reactions and 36 genes.
Reactions are grouped by the subsystem they have in other AGORA2 strains.

1. ATP:erythritol 4-phosphotransferase
   ATP + Erythritol ⇌ ADP + D-Erythritol 4-phosphate  (cytoplasm)
   Genes: WP_003092161.1 or L346_RS10265 or WP_003083163.1 or L346_RS10280 or WP_003092168.1

2. D-Fructose 1-Phosphate D-Glyceraldehyde-3-Phosphate-Lyase, EC 4.1.2.13
   D-Fructose 1-phosphate ⇌ Dihydroxyacetone phosphate + D-Glyceraldehyde  (cytoplasm)
   Genes: L346_RS26135
   Rhea 30854; KEGG R02568; MetaNetX MNXR99460

3. Rhamnulose-1-phosphate aldolase, EC 4.1.2.19
   L-Rhamnulose 1-phosphate ⇌ Dihydroxyacetone phosphate + (S)-lactaldehyde  (cytoplasm)
   Genes: L346_RS10110
   MetaNetX MNXR84117

4. Triokinase, EC 2.7.1.28
   ATP + D-Glyceraldehyde → ADP + Glyceraldehyde 3-phosphate + H+  (cytoplasm)
   Genes: L346_RS23755
   KEGG R01059; MetaNetX MNXR104940

5. Fructose-2, 6-Bisphosphate 2-Phosphatase, EC 3.1.3.46
   beta-D-fructofuranose 2,6-bisphosphate(4-) + H2O → D-Fructose 6-phosphate + phosphate  (cytoplasm)
   Genes: WP_016263988.1
   KEGG R02731; MetaNetX MNXR99466

6. ADP:D-fructose-6-phosphate 1-phosphotransferase
   ADP + D-Fructose 6-phosphate ⇌ AMP + D-Fructose 1,6-bisphosphate + H+  (cytoplasm)
   Genes: L346_RS18945 or WP_016263562.1

7. D-Fructose-6-phosphate D-erythrose-4-phosphate-lyase, EC 4.1.2.22
   D-Fructose 6-phosphate + phosphate → Acetyl phosphate + D-Erythrose 4-phosphate + H2O  (cytoplasm)
   Genes: L346_RS10110
   MetaNetX MNXR84793

8. mannitol-1-phosphate 5-dehydrogenase, EC 1.1.1.17
   D-Mannitol 1-phosphate + NAD+ ⇌ D-Fructose 6-phosphate + H+ + NADH  (cytoplasm)
   MetaNetX MNXR83262

9. Mannose-6-Phosphate Isomerase, EC 5.3.1.8
   D-Mannose 6-phosphate ⇌ D-Fructose 6-phosphate  (cytoplasm)
   Genes: L346_RS29465 or L346_RS17570 or L346_RS10430 or L346_RS16290
   KEGG R01819; MetaNetX MNXR101382

10. Fucokinase, EC 2.7.1.52
   ATP + L-fucose → ADP + L-Fucose 1-phosphate + H+  (cytoplasm)
   Genes: L346_RS10380 or WP_003161906.1
   MetaNetX MNXR99595

11. mannose-1-phosphate guanylyltransferase, EC 2.7.7.13
   GTP + H+ + D-Mannose 1-phosphate → GDP-alpha-D-mannose(2-) + Diphosphate  (cytoplasm)
   Genes: WP_003117959.1 or WP_003117959.1
   Rhea 15232; KEGG R00885; MetaNetX MNXR101375

12. GDP-D-mannose:NAD+ 6-oxidoreductase, EC 1.1.1.132
   GDP-alpha-D-mannose(2-) + H2O + 2 NAD+ ⇌ GDP-D-mannuronate + 3 H+ + 2 NADH  (cytoplasm)
   Genes: WP_003110461.1 or L346_RS10485 or L346_RS10485 or WP_003110461.1
   MetaNetX MNXR6837

13. GDP-D-Mannose Dehydratase, EC 4.2.1.47
   GDP-alpha-D-mannose(2-) → GDP-4-dehydro-6-deoxy-alpha-D-mannose(2-) + H2O  (cytoplasm)
   Genes: L346_RS29460 or L346_RS29455 or WP_003121360.1
   Rhea 23823; KEGG R00888; MetaNetX MNXR100377

14. Mannose-1-Phosphate Guanylyltransferase (GDP), EC 2.7.7.22
   GDP + H+ + D-Mannose 1-phosphate → GDP-alpha-D-mannose(2-) + phosphate  (cytoplasm)
   Genes: L346_RS10430 or L346_RS17570 or L346_RS29465 or L346_RS10430 or L346_RS17570 or L346_RS29465
   Rhea 12908; KEGG R00883; MetaNetX MNXR101376

15. D-mannitol dehydrogenase, EC 1.1.1.67, 1.1.1.11
   D-Mannitol + NAD+ ⇌ D-Fructose + H+ + NADH  (cytoplasm)
   Genes: L346_RS17025
   MetaNetX MNXR79224

16. Hexokinase (D-Fructose:ATP), EC 2.7.1.1, 2.7.1.4
   ATP + D-Fructose → ADP + D-Fructose 6-phosphate + H+  (cytoplasm)
   Genes: L346_RS17015 or WP_016263469.1
   KEGG R00867; MetaNetX MNXR100614

17. xylose isomerase, EC 5.3.1.5
   D-glucose ⇌ D-Fructose  (cytoplasm)
   Genes: WP_003100194.1 or L346_RS33190
   MetaNetX MNXR93649

18. mannitol:NAD+ 1-oxidoreductase
   D-Mannitol + NAD+ ⇌ H+ + D-Mannose + NADH  (cytoplasm)
   Genes: WP_003105368.1

19. Phosphomannomutase, EC 5.4.2.8
   D-Mannose 1-phosphate ⇌ D-Mannose 6-phosphate  (cytoplasm)
   Genes: L346_RS0106135 or L346_RS30150
   Rhea 11143; KEGG R01818; MetaNetX MNXR101729

20. salicylaldehyde:NAD+ oxidoreductase
   H2O + NAD+ + Salicylaldehyde ⇌ 2 H+ + NADH + Salicylic acid, o-Hydroxybenzoic acid  (cytoplasm)
   Genes: WP_003111187.1 or L346_RS12545 or L346_RS11565 or WP_016263256.1 or WP_003102868.1